One subsystem of Path2Models BMID000000140219, a genome-scale metabolic model of Klebsiella pneumoniae subsp. pneumoniae NTUH-K2044: 19 reactions and 26 genes.
The model assigns no subsystems; reactions are grouped by the KEGG pathway of their KEGG reaction, so a group may be only a fragment of its pathway. Arrows are two-way because the pipeline did not curate directions.

reaction | equation | compartment | EC | gene rule | PMID
L-Glutamate:ammonia ligase (ADP-forming) | H(+) + L-glutamine zwitterion + ADP + phosphate <-> NH4(+) + ATP + L-glutamate | intracellular | 6.3.1.2 | KP1_0030 or KP1_2676 | -
L-Glutamate:NADP+ oxidoreductase (transaminating) | H(+) + 2-oxoglutarate + L-glutamine zwitterion + NADPH <-> NADP(+) + 2 L-glutamate | intracellular | 1.4.1.13 | KP1_4936 or KP1_4937 or KP1_1928 or KP1_2238 or KP1_2495 or KP1_1645 | -
L-glutamate:NAD+ oxidoreductase (transaminating) | H(+) + NADH(2-) + 2-oxoglutarate + L-glutamine zwitterion <-> NAD(+) + 2 L-glutamate | intracellular | 1.4.1.14 | KP1_4936 or KP1_4937 or KP1_1928 or KP1_2238 or KP1_2495 or KP1_1645 | -
L-glutamate:NAD+ oxidoreductase (deaminating) | H2O + NAD(+) + L-glutamate <-> H(+) + NADH(2-) + NH4(+) + 2-oxoglutarate | intracellular | 1.4.1.2, 1.4.1.3, 1.4.1.4 | KP1_2495 or KP1_2238 or KP1_1928 or KP1_4936 or KP1_4937 | -
L-Glutamate:NADP+ oxidoreductase (deaminating) | H2O + NADP(+) + L-glutamate <-> H(+) + NH4(+) + 2-oxoglutarate + NADPH | intracellular | 1.4.1.13, 1.4.1.2, 1.4.1.3, 1.4.1.4 | KP1_2495 or KP1_2238 or KP1_1928 or KP1_4936 or KP1_4937 | -
NIRBD-RXN.c | 5 H(+) + 3 NADH(2-) + nitrite <-> NH4(+) + 2 H2O + 3 NAD(+) | intracellular | 1.6.6.-, 1.7.1.4 | KP1_3332 or KP1_5082 or KP1_5083 | -
nitrite:NAD+ oxidoreductase | H(+) + NADH(2-) + nitrate <-> nitrite + H2O + NAD(+) | intracellular | 1.17.3.2, 1.7.1.1, 1.7.1.2 | KP1_2946 or KP1_2947 or KP1_2948 or KP1_2949 or KP1_3322 or KP1_3323 or KP1_3324 or KP1_3325 or KP1_3331 | -
nitrite:acceptor oxidoreductase | nitrite + H2O + an oxidized electron acceptor <-> nitrate + AH2 | intracellular | 1.7.99.4 | KP1_2946 or KP1_2947 or KP1_2948 or KP1_2949 or KP1_3322 or KP1_3323 or KP1_3324 or KP1_3325 or KP1_3331 | -
nitrite:ferredoxin oxidoreductase | nitrite + 2 oxidized ferredoxin + H2O <-> 2 reduced ferredoxin + nitrate | intracellular | 1.7.7.2 | KP1_2946 or KP1_2947 or KP1_2948 or KP1_2949 or KP1_3322 or KP1_3323 or KP1_3324 or KP1_3325 or KP1_3331 | -
reduced ferredoxin:dinitrogen oxidoreductase (ATP-hydrolysing) | 8 H(+) + 8 reduced ferredoxin + 16 H2O + 16 ATP + dinitrogen <-> 2 NH4(+) + 8 oxidized ferredoxin + 16 ADP + 16 phosphate + H2 | intracellular | 1.18.6.1 | KP1_1660 | -
Ammonia:ferredoxin oxidoreductase | 7 H(+) + nitrite + 6 reduced ferredoxin <-> NH4(+) + 6 oxidized ferredoxin + 2 H2O | intracellular | 1.7.7.1 | KP1_3332 or KP1_5082 or KP1_5083 | -
Nitrite reductase (NAD(P)H) | 5 H(+) + nitrite + 3 NADPH <-> NH4(+) + 2 H2O + 3 NADP(+) | intracellular | 1.7.1.4 | KP1_3332 or KP1_5082 or KP1_5083 | -
nitrite:NADP+ oxidoreductase | H(+) + nitrate + NADPH <-> nitrite + H2O + NADP(+) | intracellular | 1.7.1.1, 1.7.1.2, 1.7.1.3 | KP1_2946 or KP1_2947 or KP1_2948 or KP1_2949 or KP1_3322 or KP1_3323 or KP1_3324 or KP1_3325 or KP1_3331 | -
ethylnitronate:oxygen 2-oxidoreductase (nitrite-forming) | H(+) + nitrite + H2O + flavin mononucleotide + acetaldehyde <-> FMNH2 + nitroethane + dioxygen | intracellular | 1.13.12.16 | KP1_2696 | -
ammonia:ferricytochrome-c oxidoreductase | 6 H(+) + nitrite + 6 ferrocytochrome c <-> NH4(+) + 2 H2O + 6 ferricytochrome c | intracellular | 1.7.2.2 | KP1_3332 or KP1_5082 or KP1_5083 | -
Reduced flavodoxin:dinitrogen oxidoreductase (ATP-hydrolysing) | H2O + ATP + 6 a reduced flavodoxin + dinitrogen <-> 2 NH4(+) + 6 an oxidized flavodoxin + ADP + phosphate | intracellular | 1.19.6.1 | KP1_1660 | -
Carbon-dioxide:ammonia ligase (ADP-forming,carbamate-phosphorylating) | 3 H(+) + carbamoyl phosphate(2-) + 2 ADP + phosphate <-> CO(2) + NH4(+) + H2O + 2 ATP | intracellular | 6.3.4.16 | KP1_1378 | -
carbonate hydro-lyase (carbon-dioxide-forming) | H(+) + bicarbonate <-> CO(2) + H2O | intracellular | 1.6.5.4, 4.2.1.1 | KP1_0572 or KP1_0961 or KP1_3090 | -
ATP:carbamate phosphotransferase | ATP + carbamate <-> carbamoyl phosphate(2-) + ADP | intracellular | 2.7.2.2, 6.3.4.16 | KP1_1378 | -

Subsystem: Nitrogen metabolism